Pathway: Carbon metabolism - Agarivorans sp. QJM3NY_29
KEGG pathway agaq01200
Organism: Agarivorans sp. QJM3NY_29 (Prokaryotes > Bacteria > other Gammaproteobacteria > Agarivorans)
Genes are placed on KEGG's reference pathway by orthology. The organism may not use every step.
Only part of this genome's gene assignments is listed here.
Class: Pathway map

Carbon metabolism is the most basic aspect of life. This map presents an overall view of central carbon metabolism, where the number of carbons is shown for each compound denoted by a circle, excluding a cofactor (CoA, CoM, THF, or THMPT) that is replaced by an asterisk. The map contains carbon utilization pathways of glycolysis (map00010), pentose phosphate pathway (map00030), and citrate cycle (map00020), and six known carbon fixation pathways (map00710 and map00720) as well as some pathways of methane metabolism (map00680). The six carbon fixation pathways are: (1) reductive pentose phosphate cycle (Calvin cycle) in plants and cyanobacteria that perform oxygenic photosynthesis, (2) reductive citrate cycle in photosynthetic green sulfur bacteria and some chemolithoautotrophs, (3) 3-hydroxypropionate bi-cycle in photosynthetic green nonsulfur bacteria, two variants of 4-hydroxybutyrate pathways in Crenarchaeota called (4) hydroxypropionate-hydroxybutyrate cycle and (5) dicarboxylate-hydroxybutyrate cycle, and (6) reductive acetyl-CoA pathway in methanogenic bacteria.

## Glyoxylate cycle (module M00012, partly present)
Step 1: Acetyl-CoA + Oxaloacetate <=> Citrate. Citrate + CoA <=> Acetyl-CoA + H2O + Oxaloacetate (R00351, EC 2.3.3.1). Catalysed by citrate synthase: gltA (ACRRS0_20685).
Step 2: Citrate => cis-Aconitate. Citrate <=> cis-Aconitate + H2O (R01325, EC 4.2.1.3). Catalysed by aconitate hydratase 2 / 2-methylisocitrate dehydratase: acnB (ACRRS0_11645).
Step 3: cis-Aconitate => Isocitrate. Isocitrate <=> cis-Aconitate + H2O (R01900, EC 4.2.1.3). Catalysed by aconitate hydratase 2 / 2-methylisocitrate dehydratase: acnB.
Step 4: Isocitrate => Glyoxylate. Isocitrate <=> Succinate + Glyoxylate (R00479, EC 4.1.3.1). Catalysed by isocitrate/methylisocitrate lyase: aceA (ACRRS0_21910).
Step 5: Acetyl-CoA + Glyoxylate => (S)-Malate. Reaction R00472 or R00473 then R10612.
Step 6: (S)-Malate <=> Oxaloacetate. (S)-Malate + NAD+ <=> Oxaloacetate + NADH + H+ (R00342, EC 1.1.1.37). Catalysed by malate dehydrogenase: mdh (ACRRS0_11695).

## Further reactions
* Acetyl-CoA => Malonyl-CoA. ATP + Acetyl-CoA + HCO3- <=> ADP + Orthophosphate + Malonyl-CoA (R00742, EC 6.4.1.2). Catalysed by acetyl-CoA carboxylase, biotin carboxylase subunit: accC (ACRRS0_10685); acetyl-CoA carboxylase carboxyl transferase subunit beta: accD (ACRRS0_20460).
* Succinate <=> Fumarate. Quinone + Succinate <=> Hydroquinone + Fumarate (R02164, EC 1.3.5.1). Catalysed by succinate dehydrogenase flavoprotein subunit: sdhA (ACRRS0_20670).
* Succinate <=> Succinyl-CoA. ATP + Succinate + CoA <=> ADP + Orthophosphate + Succinyl-CoA (R00405, EC 6.2.1.5). Catalysed by succinyl-CoA synthetase alpha subunit: sucD (ACRRS0_20645); succinyl-CoA synthetase beta subunit: sucC (ACRRS0_20650).
* 3-Phospho-D-glyceroyl phosphate <=> D-Glyceraldehyde 3-phosphate. D-Glyceraldehyde 3-phosphate + Orthophosphate + NAD+ <=> 3-Phospho-D-glyceroyl phosphate + NADH + H+ (R01061, EC 1.2.1.12). Catalysed by glyceraldehyde 3-phosphate dehydrogenase (phosphorylating): gap (ACRRS0_19545).
* D-Glyceraldehyde 3-phosphate + Glycerone phosphate <=> D-Fructose 1,6-bisphosphate. D-Fructose 1,6-bisphosphate <=> Glycerone phosphate + D-Glyceraldehyde 3-phosphate (R01068, EC 4.1.2.13). Catalysed by fructose-bisphosphate aldolase, class II: fbaA (ACRRS0_12225).
* D-Erythrose 4-phosphate + Glycerone phosphate => Sedoheptulose 1,7-bisphosphate. Sedoheptulose 1,7-bisphosphate <=> Glycerone phosphate + D-Erythrose 4-phosphate (R01829, EC 4.1.2.13). Catalysed by fructose-bisphosphate aldolase, class II: fbaA.
* D-Ribose 5-phosphate <=> D-Ribulose 5-phosphate (R01056, EC 5.3.1.6). Catalysed by ribose 5-phosphate isomerase A: rpiA (ACRRS0_12320).
* 2-Phospho-D-glycerate <=> Phosphoenolpyruvate. 2-Phospho-D-glycerate <=> Phosphoenolpyruvate + H2O (R00658, EC 4.2.1.11). Catalysed by enolase 1/2/3: eno (ACRRS0_15835).
* Glycine => Ammonia. Glycine + Tetrahydrofolate + NAD+ <=> 5,10-Methylenetetrahydrofolate + Ammonia + CO2 + NADH + H+ (R01221, EC 1.4.1.27). Catalysed by dihydrolipoyl dehydrogenase: lpdA (ACRRS0_11635).
* Oxaloacetate => Phosphoenolpyruvate. ATP + Oxaloacetate <=> ADP + Phosphoenolpyruvate + CO2 (R00341, EC 4.1.1.49). Catalysed by phosphoenolpyruvate carboxykinase (ATP): pckA (ACRRS0_09490).
* Dihydrolipoylprotein => Lipoylprotein. Dihydrolipoylprotein + NAD+ <=> Lipoylprotein + NADH + H+ (R03815, EC 1.8.1.4). Catalysed by dihydrolipoyl dehydrogenase: lpdA.
* Citrate <=> Isocitrate (R01324, EC 4.2.1.3). Catalysed by aconitate hydratase 2 / 2-methylisocitrate dehydratase: acnB.
* 2-Methylcitrate => 2-Methyl-trans-aconitate. 2-Methylcitrate <=> 2-Methyl-trans-aconitate + H2O (R11263, EC 4.2.1.117). Catalysed by 2-methylcitrate dehydratase (2-methyl-trans-aconitate forming): acnD (ACRRS0_07040).
* (Z)-But-2-ene-1,2,3-tricarboxylate <=> (2S,3R)-3-Hydroxybutane-1,2,3-tricarboxylate. (2S,3R)-3-Hydroxybutane-1,2,3-tricarboxylate <=> (Z)-But-2-ene-1,2,3-tricarboxylate + H2O (R04425, EC 4.2.1.99). Catalysed by aconitate hydratase 2 / 2-methylisocitrate dehydratase: acnB.
* Pyruvate => Acetyl-CoA. Pyruvate + CoA + NAD+ <=> Acetyl-CoA + CO2 + NADH + H+ (R00209, EC 1.2.1.104). Catalysed by dihydrolipoyl dehydrogenase: lpdA.
* Crotonoyl-CoA => Butanoyl-CoA. Butanoyl-CoA + NAD+ <=> Crotonoyl-CoA + NADH + H+ (R01171, EC 1.3.1.44). Catalysed by enoyl-[acyl-carrier protein] reductase / trans-2-enoyl-CoA reductase (NAD+): fabV (ACRRS0_20845).
* 2-Oxoglutarate => Succinyl-CoA. 2-Oxoglutarate + CoA + NAD+ <=> Succinyl-CoA + CO2 + NADH + H+ (R08549, EC 1.2.1.105). Catalysed by dihydrolipoyl dehydrogenase: lpdA.
* Formamide => Formate + Ammonia. Formamide + H2O <=> Formate + Ammonia (R00524, EC 3.5.1.49). Catalysed by formamidase: fmdA (ACRRS0_07400).

## Other genes on the map
* prpB (ACRRS0_07030): methylisocitrate lyase [K03417; EC 4.1.3.30]
